# Cardiolipin Biosynthesis CL(i-13:0/a-21:0/a-21:0/a-25:0) (SMP0056311, PW057229)

Organism: Homo sapiens
Category: Disease

## Description
Cardiolipin (CL) is an important component of the inner mitochondrial membrane where it constitutes about 20% of the total lipid composition. It is essential for the optimal function of numerous enzymes that are involved in mitochondrial energy metabolism. (Wikipedia) Cardiolipin biosynthesis occurs mainly in the mitochondria, but there also exists an alternative synthesis route for CDP-diacylglycerol that takes place in the endoplasmic reticulum. This second route may supplement this pathway. All membrane-localized enzymes are coloured dark green in the image. First, dihydroxyacetone phosphate (or glycerone phosphate) from glycolysis is used by the cytosolic enzyme glycerol-3-phosphate dehydrogenase [NAD(+)] to synthesize sn-glycerol 3-phosphate. Second, the mitochondrial outer membrane enzyme glycerol-3-phosphate acyltransferase esterifies an acyl-group to the sn-1 position of sn-glycerol 3-phosphate to form 1-acyl-sn-glycerol 3-phosphate (lysophosphatidic acid or LPA). Third, the enzyme 1-acyl-sn-glycerol-3-phosphate acyltransferase converts LPA into phosphatidic acid (PA or 1,2-diacyl-sn-glycerol 3-phosphate) by esterifying an acyl-group to the sn-2 position of the glycerol backbone. PA is then transferred to the inner mitochondrial membrane to continue cardiolipin synthesis. Fourth, magnesium-dependent phosphatidate cytidylyltransferase catalyzes the conversion of PA into CDP-diacylglycerol. Fifth, CDP-diacylglycerol--glycerol-3-phosphate 3-phosphatidyltransferase synthesizes phosphatidylglycerophosphate (PGP). Sixth, phosphatidylglycerophosphatase and protein-tyrosine phosphatase dephosphorylates PGP to form phosphatidylglycerol (PG). Last, cardiolipin synthase catalyzes the synthesis of cardiolipin by transferring a phosphatidyl group from a second CDP-diacylglycerol to PG. It requires a divalent metal cation cofactor. Newly synthesized cardiolipins undergo remodeling, a process carried out by the enzyme tafazzin. A mutated tafazzin gene disrupts this post-synthetic remodeling and causes Barth syndrome (BTHS), an X-linked human disease (PMID: 16973164). BTHS patients seem to lack acyl specificity and consequently, many potential cardiolipin species can exist (PMID: 16226238).

## Reactions
1. NADH + Dihydroxyacetone phosphate + Hydrogen Ion => NAD + Glycerol 3-phosphate; catalysed by Glycerol-3-phosphate dehydrogenase [NAD(+)], cytoplasmic (GPD1)
2. Isotridecanoyl-CoA + Glycerol 3-phosphate => Coenzyme A + LPA(i-13:0/0:0); catalysed by Glycerol-3-phosphate acyltransferase 1, mitochondrial (GPAM)
3. LPA(i-13:0/0:0) + Anteisoheneicosanoyl-CoA => Coenzyme A + PA(i-13:0/a-21:0); catalysed by 1-acyl-sn-glycerol-3-phosphate acyltransferase epsilon (AGPAT5)
4. Cytidine triphosphate + PA(i-13:0/a-21:0) => Pyrophosphate + CDP-DG(i-13:0/a-21:0); catalysed by Phosphatidate cytidylyltransferase 2 (CDS2); EC 2.7.7.41
5. CDP-DG(i-13:0/a-21:0) + Glycerol 3-phosphate => Cytidine monophosphate + PGP(i-13:0/a-21:0); catalysed by CDP-diacylglycerol--glycerol-3-phosphate 3-phosphatidyltransferase, mitochondrial (PGS1); EC 2.7.8.5
6. PGP(i-13:0/a-21:0) + Water => PG(i-13:0/a-21:0) + Phosphate; catalysed by Phosphatidylglycerophosphatase and protein-tyrosine phosphatase 1 (PTPMT1)
7. CDP-DG(a-21:0/a-25:0) + PG(i-13:0/a-21:0) => Cytidine monophosphate + CL(i-13:0/a-21:0/a-21:0/a-25:0); catalysed by Cardiolipin synthase (CRLS1)

## Linked pathways
Glycolysis via Dihydroxyacetone phosphate

## Proteins
Phosphatidate cytidylyltransferase 2 (CDS2, O95674); Cardiolipin synthase (CRLS1, Q9UJA2); CDP-diacylglycerol--glycerol-3-phosphate 3-phosphatidyltransferase, mitochondrial (PGS1, Q32NB8); Glycerol-3-phosphate acyltransferase 1, mitochondrial (GPAM, Q9HCL2); Glycerol-3-phosphate dehydrogenase [NAD(+)], cytoplasmic (GPD1, P21695); Phosphatidylglycerophosphatase and protein-tyrosine phosphatase 1 (PTPMT1, Q8WUK0); 1-acyl-sn-glycerol-3-phosphate acyltransferase epsilon (AGPAT5, Q9NUQ2)

## Metabolites
Anteisoheneicosanoyl-CoA; CDP-DG(a-21:0/a-25:0); CDP-DG(i-13:0/a-21:0); CL(i-13:0/a-21:0/a-21:0/a-25:0); Coenzyme A; Cytidine monophosphate; Cytidine triphosphate; Dihydroxyacetone phosphate; Glycerol 3-phosphate; Hydrogen Ion; Isotridecanoyl-CoA; LPA(i-13:0/0:0); NAD; NADH; PA(i-13:0/a-21:0); PG(i-13:0/a-21:0); PGP(i-13:0/a-21:0); Phosphate; Pyrophosphate; Water

## References
PMID 16678169, PMID 21173190, PMID 22409430, PMID 18238778, PMID 16460752, PMID 24549054, PMID 7772607, PMID 14702039, PMID 17974005